# Sulfur cycle - Pseudoalteromonas tunicata
KEGG pathway ptu01320
Organism: Pseudoalteromonas tunicata (Prokaryotes > Bacteria > other Gammaproteobacteria > Pseudoalteromonas)
Derived from the reference map by orthology, which does not show that the pathway is active here.
Class: Pathway map

[Assimilatory sulfate reduction, sulfate => H2S (module M00176, complete in this genome)]
1) Sulfate => Adenylyl sulfate. ATP + Sulfate <=> Diphosphate + Adenylyl sulfate (R00529, EC 2.7.7.4). Catalysed by sulfate adenylyltransferase subunit 1: cysN (PTUN_a0168); sulfate adenylyltransferase subunit 2: cysD (PTUN_a0169).
2) Adenylyl sulfate => 3'-Phosphoadenylyl sulfate. ATP + Adenylyl sulfate <=> ADP + 3'-Phosphoadenylyl sulfate (R00509, EC 2.7.1.25). Catalysed by adenylylsulfate kinase: cysC (PTUN_a0166).
3) 3'-Phosphoadenylyl sulfate => Sulfite. Thioredoxin + 3'-Phosphoadenylyl sulfate <=> Thioredoxin disulfide + Sulfite + Adenosine 3',5'-bisphosphate (R02021, EC 1.8.4.8). Catalysed by phosphoadenosine phosphosulfate reductase: cysH (PTUN_a4042).
4) Sulfite => Hydrogen sulfide. Hydrogen sulfide + 3 NADP+ + 3 H2O <=> Sulfite + 3 NADPH + 3 H+ (R00858, EC 1.8.1.2). Catalysed by sulfite reductase (NADPH) flavoprotein alpha-component: cysJ (PTUN_a4040); sulfite reductase (NADPH) hemoprotein beta-component: cysI (PTUN_a4041).

[Further reactions]
- Hydrogen sulfide => L-Cysteine. O-Acetyl-L-serine + Hydrogen sulfide <=> L-Cysteine + Acetate (R00897, EC 2.5.1.47). Catalysed by cysteine synthase: cysK (PTUN_a1762), cysK (PTUN_a2820).

[Modules complete in this genome]
- Cysteine biosynthesis, serine => cysteine (M00021)
- Assimilatory sulfate reduction, sulfate => H2S (M00176)
